Lysine degradation in Coxiella burnetii (strain RSA 493 / Nine Mile phase I)
Subsystem of Path2Models BMID000000140303, a genome-scale metabolic model of Coxiella burnetii (strain RSA 493 / Nine Mile phase I). It holds 10 reactions and 7 genes.
The model assigns no subsystems; reactions are grouped by the KEGG pathway of their KEGG reaction, so a group may be only a fragment of its pathway. Arrows are two-way because the pipeline did not curate directions.

1. (S)-3-Hydroxybutanoyl-CoA:NAD+ oxidoreductase (MNXR2899_i), EC 1.1.1.157, 1.1.1.211, 1.1.1.35
   H(+) + NADH(2-) + acetoacetyl-CoA(4-) <=> (S)-3-hydroxybutanoyl-CoA(4-) + NAD(+)  (intracellular)
   Genes: yfcX [CBU_0576]

2. (S)-3-Hydroxybutanoyl-CoA hydro-lyase (MNXR1863_i), EC 4.2.1.-, 4.2.1.116, 4.2.1.17, 4.2.1.55
   H2O + crotonoyl-CoA(4-) <=> (S)-3-hydroxybutanoyl-CoA(4-)  (intracellular)
   Genes: yfcX [CBU_0576]

3. Butanoyl-CoA:(acceptor) 2,3-oxidoreductase (MNXR410_i), EC 1.3.1.44, 1.3.8.1, 1.3.99.2
   H(+) + NADH(2-) + crotonoyl-CoA(4-) <=> butanoyl-CoA + NAD(+)  (intracellular)
   Genes: CBU_0573

4. L-erythro-3,5-diaminohexanoate:NAD+ oxidoreductase (deaminating) (MNXR7279_i), EC 1.4.1.11, 1.4.1.-
   H(+) + NADH(2-) + NH4(+) + (5S)-5-amino-3-oxohexanoic acid zwitterion <=> (3S,5S)-3,5-diammoniohexanoate + H2O + NAD(+)  (intracellular)

5. (3S)-3,6-Diaminohexanoate 5,6-aminomutase (MNXR6765_i), EC 5.4.3.3
   (3S)-3,6-diammoniohexanoate <=> (3S,5S)-3,5-diammoniohexanoate  (intracellular)

6. Acetyl-CoA:acetyl-CoA C-acetyltransferase (MNXR341_i), EC 2.3.1.16, 2.3.1.9
   CoA + acetoacetyl-CoA(4-) <=> 2 acetyl-CoA(4-)  (intracellular)
   Genes: CBU_0574 or CBU_0974

7. 2-Oxoadipate:lipoamde 2-oxidoreductase(decarboxylating and acceptor-succinylating) (MNXR48472_i), EC 1.2.4.2
   2 H(+) + 2-oxoadipate(2-) + Enzyme N6-(lipoyl)lysine <=> CO(2) + [Dihydrolipoyllysine-residue succinyltransferase] S-glutaryldihydrolipoyllysine  (intracellular)
   Genes: sucA [CBU_1399]

8. Glutaryl-CoA:dihydrolipoamide S-succinyltransferase (MNXR15077_i), EC 2.3.1.61
   dihydrolipoylprotein + glutaryl-CoA(5-) <=> CoA + [Dihydrolipoyllysine-residue succinyltransferase] S-glutaryldihydrolipoyllysine  (intracellular)
   Genes: sucB [CBU_1398]

9. L-Lysine 2,3-aminomutase (MNXR3345_i), EC 5.4.3.2
   L-lysinium(1+) <=> (3S)-3,6-diammoniohexanoate  (intracellular)
   Genes: MetaCyc_GJ7S_1838_MONOMER

10. L-3-Aminobutyryl-CoA ammonia-lyase (MNXR8615_i), EC 4.3.1.14
   NH4(+) + crotonoyl-CoA(4-) <=> L-3-aminobutanoyl-CoA(3-)  (intracellular)

Genes: yfcX, CBU_0574, CBU_0974, sucA, sucB, CBU_0573, MetaCyc_GJ7S_1838_MONOMER